M11_S154.asm1 (Gibbons-Lab/2023_cdiff_venturelli): Oxidoreduction of electron transfer metabolites
Organism: an organism or community that the file does not name
5 reactions and 15 genes.
The model file names no subsystems; reactions are grouped by the subsystem or pathway that their identifiers have in BiGG, VMH, KEGG or MetaCyc, so a group may be only a fragment of its pathway.

- Carbon monoxide + Oxidized ferredoxin + H2O => CO2 + Reduced ferredoxin + 2 H+ in the cytosol. CO2FO, encoded by M11_S154_k141_23_145 or M11_S154_k141_23_146 or M11_S154_k141_23_147 or M11_S154_k141_23_148 or M11_S154_k141_23_155.
- Formate + NADP+ => CO2 + NADPH in the cytosol. FORMATE-DEHYDROGENASE-NADP+-RXN, encoded by M11_S154_k141_131_78 or M11_S154_k141_23_103.
- Oxidized ferredoxin + Hydrogen => Reduced ferredoxin + 2 H+ in the cytosol. FNRR3, encoded by M11_S154_k141_135_16 or M11_S154_k141_135_17 or M11_S154_k141_51_103 or M11_S154_k141_51_46.
- 4.5 H+ [cytosol] + NADH [cytosol] + Ubiquinone-8 [cytosol] => 3.5 H+ [extracellular space] + NAD+ [cytosol] + Ubiquinol-8 [cytosol]. NADH dehydrogenase (ubiquinone-8 & 3.5 protons) (EC 1.6.5.3), encoded by M11_S154_k141_160_27 and M11_S154_k141_160_28 and M11_S154_k141_160_29.
- H+ + NADPH + Succinyl-CoA <=> CoA + NADP+ + Succinic semialdehyde in the cytosol. Succinyl-coA reductase (NADPH) (EC 1.2.1.76), encoded by M11_S154_k141_39_215.

Genes: M11_S154_k141_23_145, M11_S154_k141_23_146, M11_S154_k141_23_147, M11_S154_k141_23_148, M11_S154_k141_23_155, M11_S154_k141_131_78, M11_S154_k141_23_103, M11_S154_k141_135_16, M11_S154_k141_135_17, M11_S154_k141_51_103, M11_S154_k141_51_46, M11_S154_k141_160_27, M11_S154_k141_160_28, M11_S154_k141_160_29, M11_S154_k141_39_215